AGORA2 Leuconostoc citreum LBAE C10: Pentose phosphate pathway
Organism: Leuconostoc citreum LBAE C10
19 reactions and 15 genes.
Reactions are grouped by the subsystem they have in other AGORA2 strains.

reaction | equation | compartment | EC | gene rule | PMID
Deoxyribokinase | ATP + 2-deoxy-D-ribose => 2-deoxy-D-ribose 5-phosphate(2-) + ADP + H+ | cytoplasm | 2.7.1.15 | LEUCOC10_RS08550 | -
beta-D-Glucose-6-phosphateNADP+ 1-oxoreductase | beta-D-glucose 6-phosphate + NADP+ <=> 6-phospho-D-glucono-1,5-lactone + H+ + NADPH | cytoplasm | 1.1.1.49 | LEUCOC10_RS06375 | -
6-Phosphogluconolactonase | 6-phospho-D-glucono-1,5-lactone + H2O => 6-Phospho-D-gluconate + H+ | cytoplasm | 3.1.1.31 | LEUCOC10_RS08890 or LEUCOC10_RS05010 | -
6-phosphogluconate dehydratase | 6-Phospho-D-gluconate => 2-Dehydro-3-deoxy-D-gluconate 6-phosphate + H2O | cytoplasm | 4.2.1.12 | - | -
2-dehydro-3-deoxy-phosphogluconate aldolase | 2-Dehydro-3-deoxy-D-gluconate 6-phosphate => Glyceraldehyde 3-phosphate + Pyruvate | cytoplasm | 4.1.2.14 | - | -
Transketolase | alpha-D-Ribose 5-phosphate + D-xylulose 5-phosphate(2-) <=> Glyceraldehyde 3-phosphate + Sedoheptulose 7-phosphate | cytoplasm | 2.2.1.1 | LEUCOC10_RS01695 | -
Transketolase | D-Erythrose 4-phosphate + D-xylulose 5-phosphate(2-) <=> D-Fructose 6-phosphate + Glyceraldehyde 3-phosphate | cytoplasm | 2.2.1.1 | LEUCOC10_RS01695 | -
Phosphogluconate Dehydrogenase | 6-Phospho-D-gluconate + NADP+ => CO2 + NADPH + D-ribulose 5-phosphate(2-) | cytoplasm | 1.1.1.351, 1.1.1.44 | LEUCOC10_RS07170 or LEUCOC10_RS07920 | -
Ribulose 5-Phosphate 3-Epimerase | D-ribulose 5-phosphate(2-) <=> D-xylulose 5-phosphate(2-) | cytoplasm | 5.1.3.1 | LEUCOC10_RS02910 | -
D-Xylulose 5-phosphate D-glyceraldehyde-3-phosphate-lyase | phosphate + D-xylulose 5-phosphate(2-) => Acetyl phosphate + Glyceraldehyde 3-phosphate + H2O | cytoplasm | 4.1.2.22 | LEUCOC10_RS01040 | -
Ribose-5-Phosphate Isomerase | alpha-D-Ribose 5-phosphate <=> D-ribulose 5-phosphate(2-) | cytoplasm | 5.3.1.6 | LEUCOC10_RS02605 or LEUCOC10_RS01145 | -
phosphogluconate dehydrogenase, NAD-dependent | 6-Phospho-D-gluconate + NAD+ => CO2 + NADH + D-ribulose 5-phosphate(2-) | cytoplasm | - | LEUCOC10_RS07920 or LEUCOC10_RS07170 | -
glucose 6-phosphate dehydrogenase | D-Glucose 6-phosphate + NADP+ => 6-phospho-D-glucono-1,5-lactone + H+ + NADPH | cytoplasm | - | LEUCOC10_RS06375 | -
Glucose dehydrogenase (ubiquinone-8 as acceptor) | D-glucose [extracellular] + H2O [extracellular] + Ubiquinone-8 [cytoplasm] => D-gluconate [extracellular] + H+ [extracellular] + Ubiquinol-8 [cytoplasm] | several | - | - | -
gluconokinase | ATP + D-gluconate => 6-Phospho-D-gluconate + ADP + H+ | cytoplasm | 2.7.1.12 | LEUCOC10_RS07915 | -
Ribokinase | ATP + D-ribose => ADP + H+ + alpha-D-Ribose 5-phosphate | cytoplasm | 2.7.1.15 | LEUCOC10_RS08550 | -
Phosphoribosylpyrophosphate Synthetase | ATP + alpha-D-Ribose 5-phosphate <=> AMP + H+ + 5-Phospho-alpha-D-ribose 1-diphosphate | cytoplasm | 2.7.6.1 | LEUCOC10_RS08520 or LEUCOC10_RS01005 | -
D-Ribulokinase | ATP + D-ribulose => ADP + H+ + D-ribulose 5-phosphate(2-) | cytoplasm | 2.7.1.47 | LEUCOC10_RS08220 | -
L-ribulokinase (L-ribulose) | ATP + L-Ribulose => ADP + H+ + L-Ribulose 5-phosphate | cytoplasm | 2.7.1.16 | LEUCOC10_RS08220 | -

Genes: LEUCOC10_RS08550, LEUCOC10_RS06375, LEUCOC10_RS07170, LEUCOC10_RS07920, LEUCOC10_RS07915, LEUCOC10_RS08890, LEUCOC10_RS05010, LEUCOC10_RS08520, LEUCOC10_RS01005, LEUCOC10_RS08220, LEUCOC10_RS02910, LEUCOC10_RS02605, LEUCOC10_RS01145, LEUCOC10_RS01695, LEUCOC10_RS01040